AGORA2 Enterococcus faecium VAN 335: Glutamate metabolism
Organism: Enterococcus faecium VAN 335
5 reactions and 5 genes.

1. glutamate racemase, EC 5.1.1.3
   D-Glutamate ⇌ L-glutamate  (cytosol)
   Genes: 1157469.3.1397.peg

2. L-Alanine Transaminase, EC 2.6.1.2
   2-Oxoglutarate + L-alanine ⇌ L-glutamate + Pyruvate  (cytosol)
   Genes: 1157469.3.1514.peg

3. Glutamine Synthetase, EC 6.3.1.2
   ATP + L-glutamate + Ammonium → ADP + L-glutamine + H+ + phosphate  (cytosol)
   Genes: 1157469.3.597_18.peg

4. glutaminase, EC 1.4.1.13, 1.4.7.1, 3.5.1.2, 3.5.1.38, 4.3.3.6, 6.3.4.2, 6.3.5.2, 6.3.5.4, 6.3.5.5
   L-glutamine + H2O → L-glutamate + Ammonium  (cytosol)
   Genes: 1157469.3.1217.peg

5. glutamate dehydrogenase (NADP), EC 1.4.1.4
   L-glutamate + H2O + NADP+ ⇌ 2-Oxoglutarate + H+ + NADPH + Ammonium  (cytosol)
   Genes: 1157469.3.904_8.peg